2702.453 (emmamglass/bacterialvaginosis_interactions): Sphingolipid metabolism
Organism: Gardnerella vaginalis
5 reactions and 2 genes.
The model file names no subsystems; reactions are grouped by the subsystem or pathway that their identifiers have in BiGG, VMH, KEGG or MetaCyc, so a group may be only a fragment of its pathway.
The model names genes by KEGG entries, such as vir:X953_15095. These are probably homologs, not this organism's own genes.

reaction | equation | compartment | EC | gene rule | PMID
Sulfatide sulfohydrolase | Sulfatide + H2O <-> Sulfate + Cerebroside + H+ | cytosol | 3.1.6.1, 3.1.6.8 | vir:X953_15095 | -
Acylneuraminyl hydrolase | 5-acetamido-3,5-dideoxy-D-glycero-beta-D-galacto-non-2-ulopyranosonate + Cerebroside <-> GM4 + H2O | cytosol | 3.2.1.18 | gvh:HMPREF9231_0063 | -
Palmitoyl-CoA:L-serine C-palmitoyltransferase (decarboxylating) | L-Serine + H+ + Palmitoyl-CoA <-> 3-Dehydrosphinganine + CoA + CO2 | cytosol | 2.3.1.50 | - | -
Sphinganine:NADP+ 3-oxidoreductase | NADP + Sphinganine <-> NADPH + H+ + 3-Dehydrosphinganine | cytosol | 1.1.1.102 | - | -
ATP:sphinganine 1-phosphotransferase | Sphinganine + ATP <-> Sphinganine 1-phosphate + ADP + H+ | cytosol | 2.7.1.91 | - | -